Glycolysis / Gluconeogenesis in Moraxella catarrhalis
Subsystem of 480.345 (emmamglass/Bacterial_Pathogens_GENRE_Database), a genome-scale metabolic model of Moraxella catarrhalis. It holds 20 reactions and 29 genes.
The model file names no subsystems; reactions are grouped by the subsystem or pathway that their identifiers have in BiGG, VMH, KEGG or MetaCyc, so a group may be only a fragment of its pathway.
Gene identifiers with a prefix, such as mct:MCR_1030, appear to be sequence matches in KEGG and can belong to other species.

reaction | equation | compartment | EC | gene rule | PMID
3-PGK | 3-Phosphoglycerate + ATP <=> ADP + 1,3-Bisphospho-D-glycerate | cytosol | 2.7.2.3 | mct:MCR_1030 | -
3-phosphoglyceraldehyde dehydrogenase | Glyceraldehyde3-phosphate + NAD + Phosphate <=> 1,3-Bisphospho-D-glycerate + NADH + H+ | cytosol | 1.2.1.12, 1.2.1.59 | mct:MCR_0663 or mct:MCR_1222 | -
ALCOHOL-DEHYDROG-RXN | Ethanol + NAD <=> NADH + H+ + Acetaldehyde | cytosol | 1.1.1.1, 1.1.1.71 | ptb:DER53_04130 or bmu:Bmul_5179 or mct:MCR_0444 | -
Aldehyde Dehydrogenase, Putative / Antiquitin, Putative | Acetaldehyde + H2O + NADP <=> Acetate + NADPH + 2 H+ | cytosol | 1.2.1.3, 1.2.1.4, 1.2.1.5 | mboi:DQF64_03880 or mcat:MC25239_00561 | -
Aldehyde Dehydrogenase, Putative (Aldh) | H2O + NAD + Acetaldehyde <=> NADH + Acetate + 2 H+ | cytosol | 1.2.1.3, 1.2.1.5 | sld:T261_0279 | -
Enzyme N6-(Dihydrolipoyl)Lysine:Nad+ Oxidoreductase; Dihydrolipoyl Dehydrogenase | NAD + Dihydrolipoamide-E <=> Enzyme N6-(lipoyl)lysine + NADH + H+ | cytosol | 1.8.1.4 | mct:MCR_0073 or lte:JMUB4039_0651 | -
Itp:Oxaloacetate Carboxy-Lyase (Adding Itp; Phosphoenolpyruvate-Forming) | Oxaloacetate + ITP => IDP + CO2 + Phosphoenolpyruvate | cytosol | 4.1.1.32 | mcat:MC25239_00993 or tbz:BK011_03200 | -
Gtp:Oxaloacetate Carboxy-Lyase (Adding Gtp;Phosphoenolpyruvate-Forming) | Oxaloacetate + GTP <=> CO2 + GDP + Phosphoenolpyruvate | cytosol | 4.1.1.32 | mcat:MC25239_00993 or tbz:BK011_03200 | -
14-3-2-protein | 2-Phospho-D-glycerate <=> H2O + Phosphoenolpyruvate | cytosol | 4.2.1.11 | mct:MCR_1317 | -
Phosphoglucomutase | Glucose-1-phosphate <=> D-glucose-6-phosphate | cytosol | 5.4.2.2, 5.4.2.5 | stur:STURON_00823 | -
Glucose-6-Phosphate Isomerase | D-glucose-6-phosphate <=> beta-D-Glucose 6-phosphate | cytosol | 5.1.3.15, 5.3.1.9 | sacz:AOT14_00440 or psuw:WQ53_08320 or mcat:MC25239_01721 | -
Glucose-6-Phosphate Isomerase | beta-D-Glucose 6-phosphate <=> D-fructose-6-phosphate | cytosol | 5.3.1.9 | mcat:MC25239_01721 | -
1,6-Diphosphofructose aldolase | 1,6-di-O-phosphonato-beta-D-fructofuranose <=> Glycerone-phosphate + Glyceraldehyde3-phosphate | cytosol | 4.1.2.13 | mct:MCR_1028 | -
Triosephosphate Isomerase | Glyceraldehyde3-phosphate <=> Glycerone-phosphate | cytosol | 5.3.1.1 | mcs:DR90_191 | -
D-fructose 1,6-diphosphatase | H2O + 1,6-di-O-phosphonato-beta-D-fructofuranose <=> Phosphate + 6-O-phosphonato-beta-D-fructofuranose | cytosol | 3.1.3.11 | mct:MCR_0403 | -
RXN-6182 | 6-O-phosphonato-alpha-D-glucopyranose <=> 6-O-phosphonato-beta-D-fructofuranose | cytosol | 5.3.1.9 | mcat:MC25239_01721 | -
DIHYDLIPACETRANS-RXN | Acetyl-CoA + Dihydrolipoamide <=> CoA + S-Acetyldihydrolipoamide | cytosol | 2.3.1.12 | mcs:DR90_986 | -
2-(alpha-Hydroxyethyl)thiamine diphosphate:lipoamide | Lipoamide + 2-Hydroxyethyl-ThPP <=> TPP + S-Acetyldihydrolipoamide | cytosol | 1.2.4.1 | mct:MCR_0892 | -
pyruvate dehydrogenase E1 component alpha subunit | Pyruvate + TPP + H+ => 2-Hydroxyethyl-ThPP + CO2 | cytosol | 1.2.4.1, 2.2.1.6, 4.1.1.1 | mct:MCR_0892 or mct:MCR_1547 or mct:MCR_1548 or rub:GBA63_11955 | -
2-Phospho-D-glycerate 2,3-phosphomutase | 3-Phosphoglycerate <=> 2-Phospho-D-glycerate | cytosol | 5.4.2.1, 5.4.2.11, 5.4.2.12 | nmk:CHR53_01350 or mct:MCR_0820 or mcat:MC25239_01048 | -

Genes: mboi:DQF64_03880, mcat:MC25239_00561, mct:MCR_0892, mct:MCR_1547, mct:MCR_1548, rub:GBA63_11955, sld:T261_0279, mct:MCR_0663, mct:MCR_1222, mct:MCR_1030, ptb:DER53_04130, bmu:Bmul_5179, mct:MCR_0444, mct:MCR_0073, lte:JMUB4039_0651, mcat:MC25239_00993, tbz:BK011_03200, stur:STURON_00823, sacz:AOT14_00440, psuw:WQ53_08320, mcat:MC25239_01721, mct:MCR_1028, mct:MCR_0403, mcs:DR90_191, mcs:DR90_986, nmk:CHR53_01350, mct:MCR_0820, mcat:MC25239_01048, mct:MCR_1317